One subsystem of SRR9220127.asm1 (Gibbons-Lab/2021_microbiome_course_data), a genome-scale metabolic model of an organism or community that the file does not name: 14 reactions and 16 genes.
The model file names no subsystems; reactions are grouped by the subsystem or pathway that their identifiers have in BiGG, VMH, KEGG or MetaCyc, so a group may be only a fragment of its pathway.

reaction | equation | compartment | EC | gene rule | PMID
6PHBG_2 | Cellobiose 6 phosphate C12H21O14P + H2O → D-Glucose 6-phosphate + D-Glucose + 2 H+ | cytosol | - | k141_654_164 or k141_682_57 | -
Beta-fructofuranosidase | H2O + Alpha,alpha'-Trehalose 6-phosphate ⇌ D-Fructose + D-Glucose 6-phosphate | cytosol | - | k141_388_25 | -
Maltose 6  phosphate glucosidase | H2O + Maltose 6'-phosphate ⇌ D-Glucose 6-phosphate + D-Glucose | cytosol | 3.2.1.122 | k141_388_25 or k141_682_57 | -
Beta-glucosidase | Cellobiose + H2O ⇌ 2 D-Glucose | cytosol | 3.2.1.21, 3.2.1.74 | k141_337_65 or k141_691_78 | -
Beta-glucoside kinase | ATP + Cellobiose + H2O → ADP + D-Glucose 6-phosphate + D-Glucose + H+ | cytosol | - | k141_786_17 | -
Glycogen synthase  ADPGlc   4 units | 4 ADPglucose → 4 ADP + Glycogen 4 units linear glucan + 4 H+ | cytosol | - | k141_264_55 | -
1 4 alpha glucan branching enzyme  glyg4n   bglyg4n | Glycogen 4 units linear glucan → Branching glycogen 4 units | cytosol | - | k141_264_52 | -
Glycogen phosphorylase  4 units | Branching glycogen 4 units + 4 Phosphate → 4 D-Glucose 1-phosphate | cytosol | - | k141_264_56 | -
Glycogen debranching enzyme  bglyg4n   glyg4n | Branching glycogen 4 units → Glycogen 4 units linear glucan | cytosol | - | k141_264_53 | -
Glycogen phosphorylase  4 units | Glycogen 4 units linear glucan + 4 Phosphate → 4 D-Glucose 1-phosphate | cytosol | - | k141_264_56 | -
Isoamylase | Branching glycogen 4 units + H2O → Maltotetraose | cytosol | - | k141_264_53 | -
Alpha glucosidase | H2O + Maltose → 2 D-Glucose | cytosol | 3.2.1.20 | k141_240_146 or k141_469_1 or k141_828_8 | -
MNXR86162 | Maltose + Phosphate → H2O + Maltose 6'-phosphate | cytosol | - | k141_729_257 | -
PGMT_2 | Beta D Glucose 1 phosphate → D-Glucose 6-phosphate | cytosol | - | k141_225_3 or k141_388_58 | -

Genes: k141_654_164, k141_682_57, k141_337_65, k141_691_78, k141_786_17, k141_388_25, k141_264_52, k141_264_56, k141_264_55, k141_264_53, k141_240_146, k141_469_1, k141_828_8, k141_729_257, k141_225_3, k141_388_58

Subsystem: Starch and sucrose metabolism